861.5 (emmamglass/Bacterial_Pathogens_GENRE_Database): Vitamin B6 metabolism
Organism: Fusobacterium ulcerans
12 reactions and 9 genes.
The model file names no subsystems; reactions are grouped by the subsystem or pathway that their identifiers have in BiGG, VMH, KEGG or MetaCyc, so a group may be only a fragment of its pathway.
Identifiers like ful:C4N20_11070 are KEGG genes, often of other species, which seem to stand in for this genome's matching genes.

reaction | equation | compartment | EC | gene rule | PMID
2.7.1.35 (Plastidal) | Pyridoxol + ATP ⇌ Pyridoxine phosphate + ADP + H+ | cytosol | 2.7.1.-, 2.7.1.35 | ful:C4N20_11070 | -
1.4.3.5 (Plastidal) | O2 + Pyridoxine phosphate → Pyridoxal phosphate + H2O2 | cytosol | 1.4.3.5 | metz:METMT2_0748 | -
R07456 | Pyridoxal phosphate + L-Glutamate → L-Glutamine + Glyceraldehyde3-phosphate + D-Ribulose5-phosphate | cytosol | - | ful:C4N20_10540 or ful:C4N20_10545 or fac:FACI_IFERC01G1745 | -
Rxnbwi-11.D | Pyridoxal + ATP ⇌ ADP + Pyridoxal phosphate + H+ | cytosol | 2.7.1.35 | ful:C4N20_11070 | -
2.7.1.35 (Plastidal) | PM + ATP ⇌ Pyridoxamine phosphate + ADP + H+ | cytosol | 2.7.1.35 | ful:C4N20_11070 | -
1.4.3.5 (Plastidal) | H2O + O2 + Pyridoxamine phosphate → NH3 + Pyridoxal phosphate + H2O2 | cytosol | 1.4.3.5 | metz:METMT2_0748 | -
O-Phospho-4-hydroxy-L-threonine phospho-lyase (adding water) | 4-(Phosphonooxy)-threonine + H2O → 4-Hydroxy-L-threonine + Phosphate | cytosol | 4.2.3.1 | ful:C4N20_08245 or ful:C4N20_14085 | -
NAD-dependent threonine 4-phosphate dehydrogenase | NAD + 4-(Phosphonooxy)-threonine ⇌ 2-Amino-3-oxo-4-phosphonooxybutyrate + NADH + H+ | cytosol | 1.1.1.262 | rhk:Kim5_PC00514 | -
rxn05116 | H+ + 2-Amino-3-oxo-4-phosphonooxybutyrate → 3-Amino-2-oxopropyl phosphate + CO2 | cytosol | - | rhk:Kim5_PC00514 | -
PYRIDOXINE-4-DEHYDROGENASE-RXN | NADP + Pyridoxol ⇌ NADPH + H+ + Pyridoxal | cytosol | 1.1.1.65 | bur:Bcep18194_B2855 | -
Pyridoxine:oxygen oxidoreductase (deaminating) | O2 + Pyridoxol → H2O2 + Pyridoxal | cytosol | 1.1.3.12, 1.4.3.5 | metz:METMT2_0748 | -
Pyridoxamine:oxygen oxidoreductase (deaminating) | PM + H2O + O2 → NH3 + H2O2 + Pyridoxal | cytosol | 1.4.3.5 | metz:METMT2_0748 | -

Genes: ful:C4N20_10540, ful:C4N20_10545, fac:FACI_IFERC01G1745, ful:C4N20_11070, ful:C4N20_08245, ful:C4N20_14085, rhk:Kim5_PC00514, bur:Bcep18194_B2855, metz:METMT2_0748